One subsystem of AGORA2 Bacillus cereus BAG1O 3, a genome-scale metabolic model of Bacillus cereus BAG1O 3, version 2.01: 5 reactions and 7 genes.

- Dimethylallyl diphosphate + Isopentenyl diphosphate → Geranyl diphosphate + Diphosphate in the cytosol. Dimethylallyltranstransferase (EC 2.5.1.1), encoded by unknown genes and ICA_RS03525 and unknown gene.
- Geranyl diphosphate + Isopentenyl diphosphate → Farnesyl diphosphate + Diphosphate in the cytosol. Geranyltranstransferase (EC 2.5.1.10), encoded by (unknown gene and ICA_RS03525 and unknown genes or ICA_RS03525.
- Farnesyl diphosphate + Isopentenyl diphosphate → 2-trans,6-trans,10-trans-geranylgeranyl diphosphate(3-) + Diphosphate in the cytosol. Farnesyltranstransferase (EC 2.5.1.29), encoded by (ICA_RS16755 or WP_000776079.1) or ICA_RS16765.
- Farnesyl diphosphate + Isopentenyl diphosphate → Diphosphate + trans,trans,cis-Geranylgeranyl diphosphate in the cytosol. Farnesyltranstransferase (Trans, Trans, Cis-Geranylgeranyl Diphosphate-Generating) (EC 2.5.1.-), encoded by ICA_RS05345.
- H+ + NADH + O2 + squalene → (S)-2,3-epoxysqualene + H2O + NAD+ in the cytosol. Squalene epoxidase (nad[c]), encoded by WP_001075742.1 or WP_000746521.1.

Genes: ICA_RS03525, ICA_RS16755, WP_000776079.1, ICA_RS16765, ICA_RS05345, WP_001075742.1, WP_000746521.1

Subsystem: Cholesterol metabolism